One subsystem of iteration2_140601_ijo1366_netrxn_irreversible (dmccloskey/SBaaS), a genome-scale metabolic model of Escherichia coli str. K-12 substr. MG1655: 8 reactions and 10 genes.

- Isocitrate => Glyoxylate + Succinate in the cytoplasm. Isocitrate lyase (EC 4.1.3.1), encoded by aceA [b4015].
- Acetyl-CoA + Glyoxylate + H2O => H+ + Coenzyme A + L-Malate in the cytoplasm. malate synthase (EC 2.3.3.9), encoded by aceB [b4014] or glcB [b2976].
- L-Malate + Nicotinamide adenine dinucleotide => Pyruvate + Nicotinamide adenine dinucleotide - reduced + CO2 in the cytoplasm. malic enzyme (NAD) (EC 1.1.1.38, 1.1.1.39), encoded by maeA [b1479].
- Nicotinamide adenine dinucleotide phosphate + L-Malate => Pyruvate + Nicotinamide adenine dinucleotide phosphate - reduced + CO2 in the cytoplasm. malic enzyme (NADP) (EC 1.1.1.40), encoded by maeB [b2463].
- Diphosphate + H2O => 2 Phosphate + H+ in the cytoplasm. inorganic diphosphatase (EC 3.6.1.1), encoded by umpG [b2744] or ppa [b4226] or ppx [b2502].
- Inorganic triphosphate + H2O => Diphosphate + Phosphate + H+ in the cytoplasm. inorganic triphosphatase (EC 3.6.1.25), encoded by ppx [b2502] or umpG [b2744].
- H2O + CO2 + Phosphoenolpyruvate => Oxaloacetate + Phosphate + H+ in the cytoplasm. phosphoenolpyruvate carboxylase (EC 4.1.1.31), encoded by ppc [b3956].
- Oxaloacetate + ATP => CO2 + ADP + Phosphoenolpyruvate in the cytoplasm. phosphoenolpyruvate carboxykinase (EC 4.1.1.49), encoded by pck [b3403].

Subsystem: Anaplerotic Reactions